Cardiolipin Biosynthesis CL(20:3(11Z,14Z,17Z)/18:0/20:2(11Z,14Z)/14:0) (SMP0238442)

Organism: Homo sapiens
Category: Metabolite Pathway / Metabolic

Description
Cardiolipin (CL) is an important component of the inner mitochondrial membrane where it constitutes about 20% of the total lipid composition. It is essential for the optimal function of numerous enzymes that are involved in mitochondrial energy metabolism (Wikipedia). Cardiolipin biosynthesis occurs mainly in the mitochondria, but there also exists an alternative synthesis route for CDP-diacylglycerol that takes place in the endoplasmic reticulum. This second route may supplement this pathway. All membrane-localized enzymes are coloured dark green in the image. First, dihydroxyacetone phosphate (or glycerone phosphate) from glycolysis is used by the cytosolic enzyme glycerol-3-phosphate dehydrogenase [NAD(+)] to synthesize sn-glycerol 3-phosphate. Second, the mitochondrial outer membrane enzyme glycerol-3-phosphate acyltransferase esterifies an acyl-group to the sn-1 position of sn-glycerol 3-phosphate to form 1-acyl-sn-glycerol 3-phosphate (lysophosphatidic acid or LPA). Third, the enzyme 1-acyl-sn-glycerol-3-phosphate acyltransferase converts LPA into phosphatidic acid (PA or 1,2-diacyl-sn-glycerol 3-phosphate) by esterifying an acyl-group to the sn-2 position of the glycerol backbone. PA is then transferred to the inner mitochondrial membrane to continue cardiolipin synthesis. Fourth, magnesium-dependent phosphatidate cytidylyltransferase catalyzes the conversion of PA into CDP-diacylglycerol. Fifth, CDP-diacylglycerol--glycerol-3-phosphate 3-phosphatidyltransferase synthesizes phosphatidylglycerophosphate (PGP). Sixth, phosphatidylglycerophosphatase and protein-tyrosine phosphatase dephosphorylates PGP to form phosphatidylglycerol (PG). Last, cardiolipin synthase catalyzes the synthesis of cardiolipin by transferring a phosphatidyl group from a second CDP-diacylglycerol to PG. It requires a divalent metal cation cofactor.

Proteins
Glycerol-3-phosphate dehydrogenase [NAD(+)], cytoplasmic (GPD1, P21695); 1-Acyl-sn-glycerol-3-phosphate acyltransferase epsilon (AGPAT5, Q9NUQ2); Phosphatidate cytidylyltransferase 2 (CDS2, O95674); CDP-diacylglycerol--glycerol-3-phosphate 3-phosphatidyltransferase, mitochondrial (PGS1, Q32NB8); Phosphatidylglycerophosphatase and protein-tyrosine phosphatase 1 (PTPMT1, Q8WUK0); Cardiolipin synthase (CRLS1, Q9UJA2); Glycerol-3-phosphate acyltransferase

Genes in the diagram
GPAM

Metabolites
Coenzyme A; Cytidine monophosphate; Cytidine triphosphate; Dihydroxyacetone phosphate; Eicosatrienoyl-CoA; Glycerol 3-phosphate; Hydrogen Ion; NAD; NADH; PG(16:0/16:0); Phosphate; Pyrophosphate; Stearoyl-CoA; Water

Reactions among these elements
1. Dihydroxyacetone phosphate + NADH => Glycerol 3-phosphate + NAD; enzyme: Glycerol-3-phosphate dehydrogenase [NAD(+)], cytoplasmic (GPD1)

References
PMID 16678169, PMID 21173190, PMID 22409430, PMID 18238778, PMID 16460752, PMID 24549054, PMID 7772607, PMID 14702039, PMID 17974005